One subsystem of Model Exported from COBRA Toolbox (emilpaulitz/PCM), a genome-scale metabolic model of an organism or community that the file does not name: 502 reactions and 93 genes (part 8 of 19).

reaction | equation | compartment | EC | gene rule | PMID
photosystem II | 2 H2O, water [chloroplast] + 4 H+, proton [chloroplast] + 4 Photon [chloroplast] + 2 Plastoquinone-9 [chloroplast] + 0.00585607 prot_G00237 [chloroplast] + 0.0043989 prot_G00266 [chloroplast] + 0.00847227 prot_G00352 [chloroplast] + 0.00840804 prot_G00479 [chloroplast] + 0.00411388 prot_G00580 [chloroplast] + 0.00354605 prot_G00643 [chloroplast] + 0.00334461 prot_G00708 [chloroplast] + 0.0106049 prot_G00787 [chloroplast] + 0.00721216 prot_G01189 [chloroplast] + 0.0254697 prot_G01577 [chloroplast] + 0.0118793 prot_G01579 [chloroplast] + 0.011988 prot_G01631 [chloroplast] + 0.0033811 prot_G01646 [chloroplast] + 0.0170967 prot_G01665 [chloroplast] + 0.00342562 prot_P56779 [chloroplast] + 0.00150243 prot_P56781 [chloroplast] + 0.0025454 prot_P56782 [chloroplast] + 0.00239724 prot_P56790 [chloroplast] + 0.00163125 prot_P60129 [chloroplast] + 0.00139477 prot_P61839 [chloroplast] + 0.00161446 prot_P62095 [chloroplast] + 0.00152104 prot_P62100 [chloroplast] + 0.00138054 prot_P62109 [chloroplast] + 0.00172321 prot_P62113 [chloroplast] → O2, oxygen [chloroplast] + 4 H+, proton [thylakoidLumen] + 2 Plastoquinol-9 [chloroplast] | several | 1.10.3.9 | ATTul_0_CG10090 and ATTul_0_CG10180 and ATTul_0_CG10660 and ATTul_0_CG10670 and ATTul_0_CG10850 and ATTul_0_1G42870 and ATTul_0_1G60580 and ATTul_0_1G71310 and ATTul_0_2G14110 and ATTul_0_2G29660 and ATTul_0_2G29840 and ATTul_0_3G30210 and ATTul_0_3G45920 and ATTul_0_4G28750 and AtCg00070 and AtCg00080 and AtCg00220 and AtCg00300 and AtCg00550 and AtCg00560 and AtCg00570 and AtCg00580 and AtCg00690 and AtCg00700 | -
photosystem II | 2 H2O, water [chloroplast] + 4 H+, proton [chloroplast] + 4 Photon [chloroplast] + 2 Plastoquinone-9 [chloroplast] + 0.00585607 prot_G00237 [chloroplast] + 0.0043989 prot_G00266 [chloroplast] + 0.00847227 prot_G00352 [chloroplast] + 0.00840804 prot_G00479 [chloroplast] + 0.00411388 prot_G00580 [chloroplast] + 0.00354605 prot_G00643 [chloroplast] + 0.00334461 prot_G00708 [chloroplast] + 0.0106049 prot_G00787 [chloroplast] + 0.00721216 prot_G01189 [chloroplast] + 0.0118793 prot_G01579 [chloroplast] + 0.0033811 prot_G01591 [chloroplast] + 0.0254697 prot_G01604 [chloroplast] + 0.011988 prot_G01631 [chloroplast] + 0.00878283 prot_G01652 [chloroplast] + 0.00342562 prot_P56779 [chloroplast] + 0.00150243 prot_P56781 [chloroplast] + 0.0025454 prot_P56782 [chloroplast] + 0.00239724 prot_P56790 [chloroplast] + 0.00163125 prot_P60129 [chloroplast] + 0.00139477 prot_P61839 [chloroplast] + 0.00161446 prot_P62095 [chloroplast] + 0.00152104 prot_P62100 [chloroplast] + 0.00138054 prot_P62109 [chloroplast] + 0.00172321 prot_P62113 [chloroplast] → O2, oxygen [chloroplast] + 4 H+, proton [thylakoidLumen] + 2 Plastoquinol-9 [chloroplast] | several | 1.10.3.9 | ATTul_0_CG10090 and ATTul_0_CG10360 and ATTul_0_CG10500 and ATTul_0_CG10600 and ATTul_0_CG10850 and ATTul_0_1G42870 and ATTul_0_1G60580 and ATTul_0_1G71310 and ATTul_0_2G14110 and ATTul_0_2G29660 and ATTul_0_2G29840 and ATTul_0_3G30210 and ATTul_0_3G45920 and ATTul_0_4G28750 and AtCg00070 and AtCg00080 and AtCg00220 and AtCg00300 and AtCg00550 and AtCg00560 and AtCg00570 and AtCg00580 and AtCg00690 and AtCg00700 | -
photosystem II | 2 H2O, water [chloroplast] + 4 H+, proton [chloroplast] + 4 Photon [chloroplast] + 2 Plastoquinone-9 [chloroplast] + 0.00585607 prot_G00237 [chloroplast] + 0.0043989 prot_G00266 [chloroplast] + 0.00847227 prot_G00352 [chloroplast] + 0.00840804 prot_G00479 [chloroplast] + 0.00411388 prot_G00580 [chloroplast] + 0.00354605 prot_G00643 [chloroplast] + 0.00334461 prot_G00708 [chloroplast] + 0.0106049 prot_G00787 [chloroplast] + 0.00721216 prot_G01189 [chloroplast] + 0.0118793 prot_G01579 [chloroplast] + 0.0033811 prot_G01591 [chloroplast] + 0.011988 prot_G01631 [chloroplast] + 0.0254697 prot_G01636 [chloroplast] + 0.0170967 prot_G01648 [chloroplast] + 0.00342562 prot_P56779 [chloroplast] + 0.00150243 prot_P56781 [chloroplast] + 0.0025454 prot_P56782 [chloroplast] + 0.00239724 prot_P56790 [chloroplast] + 0.00163125 prot_P60129 [chloroplast] + 0.00139477 prot_P61839 [chloroplast] + 0.00161446 prot_P62095 [chloroplast] + 0.00152104 prot_P62100 [chloroplast] + 0.00138054 prot_P62109 [chloroplast] + 0.00172321 prot_P62113 [chloroplast] → O2, oxygen [chloroplast] + 4 H+, proton [thylakoidLumen] + 2 Plastoquinol-9 [chloroplast] | several | 1.10.3.9 | ATTul_0_CG10090 and ATTul_0_CG10260 and ATTul_0_CG10590 and ATTul_0_CG10600 and ATTul_0_CG10850 and ATTul_0_1G42870 and ATTul_0_1G60580 and ATTul_0_1G71310 and ATTul_0_2G14110 and ATTul_0_2G29660 and ATTul_0_2G29840 and ATTul_0_3G30210 and ATTul_0_3G45920 and ATTul_0_4G28750 and AtCg00070 and AtCg00080 and AtCg00220 and AtCg00300 and AtCg00550 and AtCg00560 and AtCg00570 and AtCg00580 and AtCg00690 and AtCg00700 | -
photosystem II | 2 H2O, water [chloroplast] + 4 H+, proton [chloroplast] + 4 Photon [chloroplast] + 2 Plastoquinone-9 [chloroplast] + 0.00585607 prot_G00237 [chloroplast] + 0.0043989 prot_G00266 [chloroplast] + 0.00847227 prot_G00352 [chloroplast] + 0.00840804 prot_G00479 [chloroplast] + 0.00411388 prot_G00580 [chloroplast] + 0.00354605 prot_G00643 [chloroplast] + 0.00334461 prot_G00708 [chloroplast] + 0.0106049 prot_G00787 [chloroplast] + 0.00721216 prot_G01189 [chloroplast] + 0.0254697 prot_G01577 [chloroplast] + 0.0118793 prot_G01579 [chloroplast] + 0.0033811 prot_G01591 [chloroplast] + 0.011988 prot_G01631 [chloroplast] + 0.0170967 prot_G01665 [chloroplast] + 0.00342562 prot_P56779 [chloroplast] + 0.00150243 prot_P56781 [chloroplast] + 0.0025454 prot_P56782 [chloroplast] + 0.00239724 prot_P56790 [chloroplast] + 0.00163125 prot_P60129 [chloroplast] + 0.00139477 prot_P61839 [chloroplast] + 0.00161446 prot_P62095 [chloroplast] + 0.00152104 prot_P62100 [chloroplast] + 0.00138054 prot_P62109 [chloroplast] + 0.00172321 prot_P62113 [chloroplast] → O2, oxygen [chloroplast] + 4 H+, proton [thylakoidLumen] + 2 Plastoquinol-9 [chloroplast] | several | 1.10.3.9 | ATTul_0_CG10090 and ATTul_0_CG10180 and ATTul_0_CG10600 and ATTul_0_CG10660 and ATTul_0_CG10850 and ATTul_0_1G42870 and ATTul_0_1G60580 and ATTul_0_1G71310 and ATTul_0_2G14110 and ATTul_0_2G29660 and ATTul_0_2G29840 and ATTul_0_3G30210 and ATTul_0_3G45920 and ATTul_0_4G28750 and AtCg00070 and AtCg00080 and AtCg00220 and AtCg00300 and AtCg00550 and AtCg00560 and AtCg00570 and AtCg00580 and AtCg00690 and AtCg00700 | -
photosystem II | 2 H2O, water [chloroplast] + 4 H+, proton [chloroplast] + 4 Photon [chloroplast] + 2 Plastoquinone-9 [chloroplast] + 0.00585607 prot_G00237 [chloroplast] + 0.0043989 prot_G00266 [chloroplast] + 0.00847227 prot_G00352 [chloroplast] + 0.00840804 prot_G00479 [chloroplast] + 0.00411388 prot_G00580 [chloroplast] + 0.00354605 prot_G00643 [chloroplast] + 0.00334461 prot_G00708 [chloroplast] + 0.0106049 prot_G00787 [chloroplast] + 0.00721216 prot_G01189 [chloroplast] + 0.0254697 prot_G01577 [chloroplast] + 0.0118793 prot_G01579 [chloroplast] + 0.011988 prot_G01631 [chloroplast] + 0.0033811 prot_G01646 [chloroplast] + 0.0170967 prot_G01648 [chloroplast] + 0.00342562 prot_P56779 [chloroplast] + 0.00150243 prot_P56781 [chloroplast] + 0.0025454 prot_P56782 [chloroplast] + 0.00239724 prot_P56790 [chloroplast] + 0.00163125 prot_P60129 [chloroplast] + 0.00139477 prot_P61839 [chloroplast] + 0.00161446 prot_P62095 [chloroplast] + 0.00152104 prot_P62100 [chloroplast] + 0.00138054 prot_P62109 [chloroplast] + 0.00172321 prot_P62113 [chloroplast] → O2, oxygen [chloroplast] + 4 H+, proton [thylakoidLumen] + 2 Plastoquinol-9 [chloroplast] | several | 1.10.3.9 | ATTul_0_CG10090 and ATTul_0_CG10180 and ATTul_0_CG10590 and ATTul_0_CG10670 and ATTul_0_CG10850 and ATTul_0_1G42870 and ATTul_0_1G60580 and ATTul_0_1G71310 and ATTul_0_2G14110 and ATTul_0_2G29660 and ATTul_0_2G29840 and ATTul_0_3G30210 and ATTul_0_3G45920 and ATTul_0_4G28750 and AtCg00070 and AtCg00080 and AtCg00220 and AtCg00300 and AtCg00550 and AtCg00560 and AtCg00570 and AtCg00580 and AtCg00690 and AtCg00700 | -
photosystem II | 2 H2O, water [chloroplast] + 4 H+, proton [chloroplast] + 4 Photon [chloroplast] + 2 Plastoquinone-9 [chloroplast] + 0.00585607 prot_G00237 [chloroplast] + 0.0043989 prot_G00266 [chloroplast] + 0.00847227 prot_G00352 [chloroplast] + 0.00840804 prot_G00479 [chloroplast] + 0.00411388 prot_G00580 [chloroplast] + 0.00354605 prot_G00643 [chloroplast] + 0.00334461 prot_G00708 [chloroplast] + 0.0106049 prot_G00787 [chloroplast] + 0.00721216 prot_G01189 [chloroplast] + 0.0118793 prot_G01579 [chloroplast] + 0.011988 prot_G01631 [chloroplast] + 0.0254697 prot_G01636 [chloroplast] + 0.0033811 prot_G01646 [chloroplast] + 0.00878283 prot_G01652 [chloroplast] + 0.00342562 prot_P56779 [chloroplast] + 0.00150243 prot_P56781 [chloroplast] + 0.0025454 prot_P56782 [chloroplast] + 0.00239724 prot_P56790 [chloroplast] + 0.00163125 prot_P60129 [chloroplast] + 0.00139477 prot_P61839 [chloroplast] + 0.00161446 prot_P62095 [chloroplast] + 0.00152104 prot_P62100 [chloroplast] + 0.00138054 prot_P62109 [chloroplast] + 0.00172321 prot_P62113 [chloroplast] → O2, oxygen [chloroplast] + 4 H+, proton [thylakoidLumen] + 2 Plastoquinol-9 [chloroplast] | several | 1.10.3.9 | ATTul_0_CG10090 and ATTul_0_CG10260 and ATTul_0_CG10500 and ATTul_0_CG10670 and ATTul_0_CG10850 and ATTul_0_1G42870 and ATTul_0_1G60580 and ATTul_0_1G71310 and ATTul_0_2G14110 and ATTul_0_2G29660 and ATTul_0_2G29840 and ATTul_0_3G30210 and ATTul_0_3G45920 and ATTul_0_4G28750 and AtCg00070 and AtCg00080 and AtCg00220 and AtCg00300 and AtCg00550 and AtCg00560 and AtCg00570 and AtCg00580 and AtCg00690 and AtCg00700 | -
photosystem II | 2 H2O, water [chloroplast] + 4 H+, proton [chloroplast] + 4 Photon [chloroplast] + 2 Plastoquinone-9 [chloroplast] + 0.00585607 prot_G00237 [chloroplast] + 0.0043989 prot_G00266 [chloroplast] + 0.00847227 prot_G00352 [chloroplast] + 0.00840804 prot_G00479 [chloroplast] + 0.00411388 prot_G00580 [chloroplast] + 0.00354605 prot_G00643 [chloroplast] + 0.00334461 prot_G00708 [chloroplast] + 0.0106049 prot_G00787 [chloroplast] + 0.00721216 prot_G01189 [chloroplast] + 0.0118793 prot_G01579 [chloroplast] + 0.011988 prot_G01631 [chloroplast] + 0.0033811 prot_G01646 [chloroplast] + 0.0115804 prot_G01647 [chloroplast] + 0.0170967 prot_G01665 [chloroplast] + 0.00342562 prot_P56779 [chloroplast] + 0.00150243 prot_P56781 [chloroplast] + 0.0025454 prot_P56782 [chloroplast] + 0.00239724 prot_P56790 [chloroplast] + 0.00163125 prot_P60129 [chloroplast] + 0.00139477 prot_P61839 [chloroplast] + 0.00161446 prot_P62095 [chloroplast] + 0.00152104 prot_P62100 [chloroplast] + 0.00138054 prot_P62109 [chloroplast] + 0.00172321 prot_P62113 [chloroplast] → O2, oxygen [chloroplast] + 4 H+, proton [thylakoidLumen] + 2 Plastoquinol-9 [chloroplast] | several | 1.10.3.9 | ATTul_0_CG10090 and ATTul_0_CG10100 and ATTul_0_CG10660 and ATTul_0_CG10670 and ATTul_0_CG10850 and ATTul_0_1G42870 and ATTul_0_1G60580 and ATTul_0_1G71310 and ATTul_0_2G14110 and ATTul_0_2G29660 and ATTul_0_2G29840 and ATTul_0_3G30210 and ATTul_0_3G45920 and ATTul_0_4G28750 and AtCg00070 and AtCg00080 and AtCg00220 and AtCg00300 and AtCg00550 and AtCg00560 and AtCg00570 and AtCg00580 and AtCg00690 and AtCg00700 | -
photosystem II | 2 H2O, water [chloroplast] + 4 H+, proton [chloroplast] + 4 Photon [chloroplast] + 2 Plastoquinone-9 [chloroplast] + 0.00585607 prot_G00237 [chloroplast] + 0.0043989 prot_G00266 [chloroplast] + 0.00847227 prot_G00352 [chloroplast] + 0.00840804 prot_G00479 [chloroplast] + 0.00411388 prot_G00580 [chloroplast] + 0.00354605 prot_G00643 [chloroplast] + 0.00334461 prot_G00708 [chloroplast] + 0.0106049 prot_G00787 [chloroplast] + 0.00721216 prot_G01189 [chloroplast] + 0.0254697 prot_G01577 [chloroplast] + 0.0118793 prot_G01579 [chloroplast] + 0.0033811 prot_G01591 [chloroplast] + 0.011988 prot_G01631 [chloroplast] + 0.0170967 prot_G01648 [chloroplast] + 0.00342562 prot_P56779 [chloroplast] + 0.00150243 prot_P56781 [chloroplast] + 0.0025454 prot_P56782 [chloroplast] + 0.00239724 prot_P56790 [chloroplast] + 0.00163125 prot_P60129 [chloroplast] + 0.00139477 prot_P61839 [chloroplast] + 0.00161446 prot_P62095 [chloroplast] + 0.00152104 prot_P62100 [chloroplast] + 0.00138054 prot_P62109 [chloroplast] + 0.00172321 prot_P62113 [chloroplast] → O2, oxygen [chloroplast] + 4 H+, proton [thylakoidLumen] + 2 Plastoquinol-9 [chloroplast] | several | 1.10.3.9 | ATTul_0_CG10090 and ATTul_0_CG10180 and ATTul_0_CG10590 and ATTul_0_CG10600 and ATTul_0_CG10850 and ATTul_0_1G42870 and ATTul_0_1G60580 and ATTul_0_1G71310 and ATTul_0_2G14110 and ATTul_0_2G29660 and ATTul_0_2G29840 and ATTul_0_3G30210 and ATTul_0_3G45920 and ATTul_0_4G28750 and AtCg00070 and AtCg00080 and AtCg00220 and AtCg00300 and AtCg00550 and AtCg00560 and AtCg00570 and AtCg00580 and AtCg00690 and AtCg00700 | -
photosystem II | 2 H2O, water [chloroplast] + 4 H+, proton [chloroplast] + 4 Photon [chloroplast] + 2 Plastoquinone-9 [chloroplast] + 0.00585607 prot_G00237 [chloroplast] + 0.0043989 prot_G00266 [chloroplast] + 0.00847227 prot_G00352 [chloroplast] + 0.00840804 prot_G00479 [chloroplast] + 0.00411388 prot_G00580 [chloroplast] + 0.00354605 prot_G00643 [chloroplast] + 0.00334461 prot_G00708 [chloroplast] + 0.0106049 prot_G00787 [chloroplast] + 0.00721216 prot_G01189 [chloroplast] + 0.0118793 prot_G01579 [chloroplast] + 0.0033811 prot_G01591 [chloroplast] + 0.011988 prot_G01631 [chloroplast] + 0.0254697 prot_G01636 [chloroplast] + 0.00878283 prot_G01652 [chloroplast] + 0.00342562 prot_P56779 [chloroplast] + 0.00150243 prot_P56781 [chloroplast] + 0.0025454 prot_P56782 [chloroplast] + 0.00239724 prot_P56790 [chloroplast] + 0.00163125 prot_P60129 [chloroplast] + 0.00139477 prot_P61839 [chloroplast] + 0.00161446 prot_P62095 [chloroplast] + 0.00152104 prot_P62100 [chloroplast] + 0.00138054 prot_P62109 [chloroplast] + 0.00172321 prot_P62113 [chloroplast] → O2, oxygen [chloroplast] + 4 H+, proton [thylakoidLumen] + 2 Plastoquinol-9 [chloroplast] | several | 1.10.3.9 | ATTul_0_CG10090 and ATTul_0_CG10260 and ATTul_0_CG10500 and ATTul_0_CG10600 and ATTul_0_CG10850 and ATTul_0_1G42870 and ATTul_0_1G60580 and ATTul_0_1G71310 and ATTul_0_2G14110 and ATTul_0_2G29660 and ATTul_0_2G29840 and ATTul_0_3G30210 and ATTul_0_3G45920 and ATTul_0_4G28750 and AtCg00070 and AtCg00080 and AtCg00220 and AtCg00300 and AtCg00550 and AtCg00560 and AtCg00570 and AtCg00580 and AtCg00690 and AtCg00700 | -
photosystem II | 2 H2O, water [chloroplast] + 4 H+, proton [chloroplast] + 4 Photon [chloroplast] + 2 Plastoquinone-9 [chloroplast] + 0.00585607 prot_G00237 [chloroplast] + 0.0043989 prot_G00266 [chloroplast] + 0.00847227 prot_G00352 [chloroplast] + 0.00840804 prot_G00479 [chloroplast] + 0.00411388 prot_G00580 [chloroplast] + 0.00354605 prot_G00643 [chloroplast] + 0.00334461 prot_G00708 [chloroplast] + 0.0106049 prot_G00787 [chloroplast] + 0.00721216 prot_G01189 [chloroplast] + 0.0118793 prot_G01579 [chloroplast] + 0.0033811 prot_G01591 [chloroplast] + 0.011988 prot_G01631 [chloroplast] + 0.0115804 prot_G01647 [chloroplast] + 0.0170967 prot_G01665 [chloroplast] + 0.00342562 prot_P56779 [chloroplast] + 0.00150243 prot_P56781 [chloroplast] + 0.0025454 prot_P56782 [chloroplast] + 0.00239724 prot_P56790 [chloroplast] + 0.00163125 prot_P60129 [chloroplast] + 0.00139477 prot_P61839 [chloroplast] + 0.00161446 prot_P62095 [chloroplast] + 0.00152104 prot_P62100 [chloroplast] + 0.00138054 prot_P62109 [chloroplast] + 0.00172321 prot_P62113 [chloroplast] → O2, oxygen [chloroplast] + 4 H+, proton [thylakoidLumen] + 2 Plastoquinol-9 [chloroplast] | several | 1.10.3.9 | ATTul_0_CG10090 and ATTul_0_CG10100 and ATTul_0_CG10600 and ATTul_0_CG10660 and ATTul_0_CG10850 and ATTul_0_1G42870 and ATTul_0_1G60580 and ATTul_0_1G71310 and ATTul_0_2G14110 and ATTul_0_2G29660 and ATTul_0_2G29840 and ATTul_0_3G30210 and ATTul_0_3G45920 and ATTul_0_4G28750 and AtCg00070 and AtCg00080 and AtCg00220 and AtCg00300 and AtCg00550 and AtCg00560 and AtCg00570 and AtCg00580 and AtCg00690 and AtCg00700 | -
photosystem II | 2 H2O, water [chloroplast] + 4 H+, proton [chloroplast] + 4 Photon [chloroplast] + 2 Plastoquinone-9 [chloroplast] + 0.00585607 prot_G00237 [chloroplast] + 0.0043989 prot_G00266 [chloroplast] + 0.00847227 prot_G00352 [chloroplast] + 0.00840804 prot_G00479 [chloroplast] + 0.00411388 prot_G00580 [chloroplast] + 0.00354605 prot_G00643 [chloroplast] + 0.00334461 prot_G00708 [chloroplast] + 0.00721216 prot_G01189 [chloroplast] + 0.0106338 prot_G01275 [chloroplast] + 0.0254697 prot_G01577 [chloroplast] + 0.0118793 prot_G01579 [chloroplast] + 0.0033811 prot_G01591 [chloroplast] + 0.011988 prot_G01631 [chloroplast] + 0.00878283 prot_G01652 [chloroplast] + 0.00342562 prot_P56779 [chloroplast] + 0.00150243 prot_P56781 [chloroplast] + 0.0025454 prot_P56782 [chloroplast] + 0.00239724 prot_P56790 [chloroplast] + 0.00163125 prot_P60129 [chloroplast] + 0.00139477 prot_P61839 [chloroplast] + 0.00161446 prot_P62095 [chloroplast] + 0.00152104 prot_P62100 [chloroplast] + 0.00138054 prot_P62109 [chloroplast] + 0.00172321 prot_P62113 [chloroplast] → O2, oxygen [chloroplast] + 4 H+, proton [thylakoidLumen] + 2 Plastoquinol-9 [chloroplast] | several | 1.10.3.9 | ATTul_0_CG10090 and ATTul_0_CG10180 and ATTul_0_CG10500 and ATTul_0_CG10600 and ATTul_0_CG10850 and ATTul_0_1G42870 and ATTul_0_1G60580 and ATTul_0_1G71310 and ATTul_0_2G14110 and ATTul_0_2G29660 and ATTul_0_2G29840 and ATTul_0_3G30210 and ATTul_0_4G28750 and ATTul_0_5G64820 and AtCg00070 and AtCg00080 and AtCg00220 and AtCg00300 and AtCg00550 and AtCg00560 and AtCg00570 and AtCg00580 and AtCg00690 and AtCg00700 | -
photosystem II | 2 H2O, water [chloroplast] + 4 H+, proton [chloroplast] + 4 Photon [chloroplast] + 2 Plastoquinone-9 [chloroplast] + 0.00585607 prot_G00237 [chloroplast] + 0.0043989 prot_G00266 [chloroplast] + 0.00847227 prot_G00352 [chloroplast] + 0.00840804 prot_G00479 [chloroplast] + 0.00411388 prot_G00580 [chloroplast] + 0.00354605 prot_G00643 [chloroplast] + 0.00334461 prot_G00708 [chloroplast] + 0.0106049 prot_G00787 [chloroplast] + 0.00721216 prot_G01189 [chloroplast] + 0.0118793 prot_G01579 [chloroplast] + 0.011988 prot_G01631 [chloroplast] + 0.0033811 prot_G01646 [chloroplast] + 0.0115804 prot_G01647 [chloroplast] + 0.0170967 prot_G01648 [chloroplast] + 0.00342562 prot_P56779 [chloroplast] + 0.00150243 prot_P56781 [chloroplast] + 0.0025454 prot_P56782 [chloroplast] + 0.00239724 prot_P56790 [chloroplast] + 0.00163125 prot_P60129 [chloroplast] + 0.00139477 prot_P61839 [chloroplast] + 0.00161446 prot_P62095 [chloroplast] + 0.00152104 prot_P62100 [chloroplast] + 0.00138054 prot_P62109 [chloroplast] + 0.00172321 prot_P62113 [chloroplast] → O2, oxygen [chloroplast] + 4 H+, proton [thylakoidLumen] + 2 Plastoquinol-9 [chloroplast] | several | 1.10.3.9 | ATTul_0_CG10090 and ATTul_0_CG10100 and ATTul_0_CG10590 and ATTul_0_CG10670 and ATTul_0_CG10850 and ATTul_0_1G42870 and ATTul_0_1G60580 and ATTul_0_1G71310 and ATTul_0_2G14110 and ATTul_0_2G29660 and ATTul_0_2G29840 and ATTul_0_3G30210 and ATTul_0_3G45920 and ATTul_0_4G28750 and AtCg00070 and AtCg00080 and AtCg00220 and AtCg00300 and AtCg00550 and AtCg00560 and AtCg00570 and AtCg00580 and AtCg00690 and AtCg00700 | -
photosystem II | 2 H2O, water [chloroplast] + 4 H+, proton [chloroplast] + 4 Photon [chloroplast] + 2 Plastoquinone-9 [chloroplast] + 0.00585607 prot_G00237 [chloroplast] + 0.0043989 prot_G00266 [chloroplast] + 0.00847227 prot_G00352 [chloroplast] + 0.00840804 prot_G00479 [chloroplast] + 0.00411388 prot_G00580 [chloroplast] + 0.00354605 prot_G00643 [chloroplast] + 0.00334461 prot_G00708 [chloroplast] + 0.0106049 prot_G00787 [chloroplast] + 0.00721216 prot_G01189 [chloroplast] + 0.0254697 prot_G01577 [chloroplast] + 0.0118793 prot_G01579 [chloroplast] + 0.011988 prot_G01631 [chloroplast] + 0.0033811 prot_G01646 [chloroplast] + 0.00878283 prot_G01652 [chloroplast] + 0.00342562 prot_P56779 [chloroplast] + 0.00150243 prot_P56781 [chloroplast] + 0.0025454 prot_P56782 [chloroplast] + 0.00239724 prot_P56790 [chloroplast] + 0.00163125 prot_P60129 [chloroplast] + 0.00139477 prot_P61839 [chloroplast] + 0.00161446 prot_P62095 [chloroplast] + 0.00152104 prot_P62100 [chloroplast] + 0.00138054 prot_P62109 [chloroplast] + 0.00172321 prot_P62113 [chloroplast] → O2, oxygen [chloroplast] + 4 H+, proton [thylakoidLumen] + 2 Plastoquinol-9 [chloroplast] | several | 1.10.3.9 | ATTul_0_CG10090 and ATTul_0_CG10180 and ATTul_0_CG10500 and ATTul_0_CG10670 and ATTul_0_CG10850 and ATTul_0_1G42870 and ATTul_0_1G60580 and ATTul_0_1G71310 and ATTul_0_2G14110 and ATTul_0_2G29660 and ATTul_0_2G29840 and ATTul_0_3G30210 and ATTul_0_3G45920 and ATTul_0_4G28750 and AtCg00070 and AtCg00080 and AtCg00220 and AtCg00300 and AtCg00550 and AtCg00560 and AtCg00570 and AtCg00580 and AtCg00690 and AtCg00700 | -
photosystem II | 2 H2O, water [chloroplast] + 4 H+, proton [chloroplast] + 4 Photon [chloroplast] + 2 Plastoquinone-9 [chloroplast] + 0.00585607 prot_G00237 [chloroplast] + 0.0043989 prot_G00266 [chloroplast] + 0.00847227 prot_G00352 [chloroplast] + 0.00840804 prot_G00479 [chloroplast] + 0.00411388 prot_G00580 [chloroplast] + 0.00354605 prot_G00643 [chloroplast] + 0.00334461 prot_G00708 [chloroplast] + 0.0106049 prot_G00787 [chloroplast] + 0.00721216 prot_G01189 [chloroplast] + 0.0118793 prot_G01579 [chloroplast] + 0.0033811 prot_G01591 [chloroplast] + 0.011988 prot_G01631 [chloroplast] + 0.0115804 prot_G01647 [chloroplast] + 0.0170967 prot_G01648 [chloroplast] + 0.00342562 prot_P56779 [chloroplast] + 0.00150243 prot_P56781 [chloroplast] + 0.0025454 prot_P56782 [chloroplast] + 0.00239724 prot_P56790 [chloroplast] + 0.00163125 prot_P60129 [chloroplast] + 0.00139477 prot_P61839 [chloroplast] + 0.00161446 prot_P62095 [chloroplast] + 0.00152104 prot_P62100 [chloroplast] + 0.00138054 prot_P62109 [chloroplast] + 0.00172321 prot_P62113 [chloroplast] → O2, oxygen [chloroplast] + 4 H+, proton [thylakoidLumen] + 2 Plastoquinol-9 [chloroplast] | several | 1.10.3.9 | ATTul_0_CG10090 and ATTul_0_CG10100 and ATTul_0_CG10590 and ATTul_0_CG10600 and ATTul_0_CG10850 and ATTul_0_1G42870 and ATTul_0_1G60580 and ATTul_0_1G71310 and ATTul_0_2G14110 and ATTul_0_2G29660 and ATTul_0_2G29840 and ATTul_0_3G30210 and ATTul_0_3G45920 and ATTul_0_4G28750 and AtCg00070 and AtCg00080 and AtCg00220 and AtCg00300 and AtCg00550 and AtCg00560 and AtCg00570 and AtCg00580 and AtCg00690 and AtCg00700 | -
photosystem II | 2 H2O, water [chloroplast] + 4 H+, proton [chloroplast] + 4 Photon [chloroplast] + 2 Plastoquinone-9 [chloroplast] + 0.00585607 prot_G00237 [chloroplast] + 0.0043989 prot_G00266 [chloroplast] + 0.00847227 prot_G00352 [chloroplast] + 0.00840804 prot_G00479 [chloroplast] + 0.00411388 prot_G00580 [chloroplast] + 0.00354605 prot_G00643 [chloroplast] + 0.00334461 prot_G00708 [chloroplast] + 0.0106049 prot_G00787 [chloroplast] + 0.00721216 prot_G01189 [chloroplast] + 0.0254697 prot_G01577 [chloroplast] + 0.0118793 prot_G01579 [chloroplast] + 0.0033811 prot_G01591 [chloroplast] + 0.011988 prot_G01631 [chloroplast] + 0.00878283 prot_G01652 [chloroplast] + 0.00342562 prot_P56779 [chloroplast] + 0.00150243 prot_P56781 [chloroplast] + 0.0025454 prot_P56782 [chloroplast] + 0.00239724 prot_P56790 [chloroplast] + 0.00163125 prot_P60129 [chloroplast] + 0.00139477 prot_P61839 [chloroplast] + 0.00161446 prot_P62095 [chloroplast] + 0.00152104 prot_P62100 [chloroplast] + 0.00138054 prot_P62109 [chloroplast] + 0.00172321 prot_P62113 [chloroplast] → O2, oxygen [chloroplast] + 4 H+, proton [thylakoidLumen] + 2 Plastoquinol-9 [chloroplast] | several | 1.10.3.9 | ATTul_0_CG10090 and ATTul_0_CG10180 and ATTul_0_CG10500 and ATTul_0_CG10600 and ATTul_0_CG10850 and ATTul_0_1G42870 and ATTul_0_1G60580 and ATTul_0_1G71310 and ATTul_0_2G14110 and ATTul_0_2G29660 and ATTul_0_2G29840 and ATTul_0_3G30210 and ATTul_0_3G45920 and ATTul_0_4G28750 and AtCg00070 and AtCg00080 and AtCg00220 and AtCg00300 and AtCg00550 and AtCg00560 and AtCg00570 and AtCg00580 and AtCg00690 and AtCg00700 | -
photosystem II | 2 H2O, water [chloroplast] + 4 H+, proton [chloroplast] + 4 Photon [chloroplast] + 2 Plastoquinone-9 [chloroplast] + 0.00585607 prot_G00237 [chloroplast] + 0.0043989 prot_G00266 [chloroplast] + 0.00847227 prot_G00352 [chloroplast] + 0.00840804 prot_G00479 [chloroplast] + 0.00411388 prot_G00580 [chloroplast] + 0.00354605 prot_G00643 [chloroplast] + 0.00334461 prot_G00708 [chloroplast] + 0.0106049 prot_G00787 [chloroplast] + 0.00721216 prot_G01189 [chloroplast] + 0.0118793 prot_G01579 [chloroplast] + 0.011988 prot_G01631 [chloroplast] + 0.0033811 prot_G01646 [chloroplast] + 0.0115804 prot_G01647 [chloroplast] + 0.00878283 prot_G01652 [chloroplast] + 0.00342562 prot_P56779 [chloroplast] + 0.00150243 prot_P56781 [chloroplast] + 0.0025454 prot_P56782 [chloroplast] + 0.00239724 prot_P56790 [chloroplast] + 0.00163125 prot_P60129 [chloroplast] + 0.00139477 prot_P61839 [chloroplast] + 0.00161446 prot_P62095 [chloroplast] + 0.00152104 prot_P62100 [chloroplast] + 0.00138054 prot_P62109 [chloroplast] + 0.00172321 prot_P62113 [chloroplast] → O2, oxygen [chloroplast] + 4 H+, proton [thylakoidLumen] + 2 Plastoquinol-9 [chloroplast] | several | 1.10.3.9 | ATTul_0_CG10090 and ATTul_0_CG10100 and ATTul_0_CG10500 and ATTul_0_CG10670 and ATTul_0_CG10850 and ATTul_0_1G42870 and ATTul_0_1G60580 and ATTul_0_1G71310 and ATTul_0_2G14110 and ATTul_0_2G29660 and ATTul_0_2G29840 and ATTul_0_3G30210 and ATTul_0_3G45920 and ATTul_0_4G28750 and AtCg00070 and AtCg00080 and AtCg00220 and AtCg00300 and AtCg00550 and AtCg00560 and AtCg00570 and AtCg00580 and AtCg00690 and AtCg00700 | -
photosystem II | 2 H2O, water [chloroplast] + 4 H+, proton [chloroplast] + 4 Photon [chloroplast] + 2 Plastoquinone-9 [chloroplast] + 0.00585607 prot_G00237 [chloroplast] + 0.0043989 prot_G00266 [chloroplast] + 0.00847227 prot_G00352 [chloroplast] + 0.00840804 prot_G00479 [chloroplast] + 0.00411388 prot_G00580 [chloroplast] + 0.00354605 prot_G00643 [chloroplast] + 0.00334461 prot_G00708 [chloroplast] + 0.0106049 prot_G00787 [chloroplast] + 0.00721216 prot_G01189 [chloroplast] + 0.0118793 prot_G01579 [chloroplast] + 0.0033811 prot_G01591 [chloroplast] + 0.011988 prot_G01631 [chloroplast] + 0.0115804 prot_G01647 [chloroplast] + 0.00878283 prot_G01652 [chloroplast] + 0.00342562 prot_P56779 [chloroplast] + 0.00150243 prot_P56781 [chloroplast] + 0.0025454 prot_P56782 [chloroplast] + 0.00239724 prot_P56790 [chloroplast] + 0.00163125 prot_P60129 [chloroplast] + 0.00139477 prot_P61839 [chloroplast] + 0.00161446 prot_P62095 [chloroplast] + 0.00152104 prot_P62100 [chloroplast] + 0.00138054 prot_P62109 [chloroplast] + 0.00172321 prot_P62113 [chloroplast] → O2, oxygen [chloroplast] + 4 H+, proton [thylakoidLumen] + 2 Plastoquinol-9 [chloroplast] | several | 1.10.3.9 | ATTul_0_CG10090 and ATTul_0_CG10100 and ATTul_0_CG10500 and ATTul_0_CG10600 and ATTul_0_CG10850 and ATTul_0_1G42870 and ATTul_0_1G60580 and ATTul_0_1G71310 and ATTul_0_2G14110 and ATTul_0_2G29660 and ATTul_0_2G29840 and ATTul_0_3G30210 and ATTul_0_3G45920 and ATTul_0_4G28750 and AtCg00070 and AtCg00080 and AtCg00220 and AtCg00300 and AtCg00550 and AtCg00560 and AtCg00570 and AtCg00580 and AtCg00690 and AtCg00700 | -
photosystem II | 2 H2O, water [chloroplast] + 4 H+, proton [chloroplast] + 4 Photon [chloroplast] + 2 Plastoquinone-9 [chloroplast] + 0.00585607 prot_G00237 [chloroplast] + 0.0043989 prot_G00266 [chloroplast] + 0.00847227 prot_G00352 [chloroplast] + 0.00840804 prot_G00479 [chloroplast] + 0.00411388 prot_G00580 [chloroplast] + 0.00354605 prot_G00643 [chloroplast] + 0.00334461 prot_G00708 [chloroplast] + 0.0106049 prot_G00787 [chloroplast] + 0.00721216 prot_G01189 [chloroplast] + 0.0254697 prot_G01604 [chloroplast] + 0.011988 prot_G01631 [chloroplast] + 0.0033811 prot_G01646 [chloroplast] + 0.0118793 prot_G01658 [chloroplast] + 0.0170967 prot_G01665 [chloroplast] + 0.00342562 prot_P56779 [chloroplast] + 0.00150243 prot_P56781 [chloroplast] + 0.0025454 prot_P56782 [chloroplast] + 0.00239724 prot_P56790 [chloroplast] + 0.00163125 prot_P60129 [chloroplast] + 0.00139477 prot_P61839 [chloroplast] + 0.00161446 prot_P62095 [chloroplast] + 0.00152104 prot_P62100 [chloroplast] + 0.00138054 prot_P62109 [chloroplast] + 0.00172321 prot_P62113 [chloroplast] → O2, oxygen [chloroplast] + 4 H+, proton [thylakoidLumen] + 2 Plastoquinol-9 [chloroplast] | several | 1.10.3.9 | ATTul_0_CG10040 and ATTul_0_CG10090 and ATTul_0_CG10360 and ATTul_0_CG10660 and ATTul_0_CG10670 and ATTul_0_1G42870 and ATTul_0_1G60580 and ATTul_0_1G71310 and ATTul_0_2G14110 and ATTul_0_2G29660 and ATTul_0_2G29840 and ATTul_0_3G30210 and ATTul_0_3G45920 and ATTul_0_4G28750 and AtCg00070 and AtCg00080 and AtCg00220 and AtCg00300 and AtCg00550 and AtCg00560 and AtCg00570 and AtCg00580 and AtCg00690 and AtCg00700 | -
photosystem II | 2 H2O, water [chloroplast] + 4 H+, proton [chloroplast] + 4 Photon [chloroplast] + 2 Plastoquinone-9 [chloroplast] + 0.00585607 prot_G00237 [chloroplast] + 0.0043989 prot_G00266 [chloroplast] + 0.00847227 prot_G00352 [chloroplast] + 0.00840804 prot_G00479 [chloroplast] + 0.00411388 prot_G00580 [chloroplast] + 0.00354605 prot_G00643 [chloroplast] + 0.00334461 prot_G00708 [chloroplast] + 0.0106049 prot_G00787 [chloroplast] + 0.00721216 prot_G01189 [chloroplast] + 0.0033811 prot_G01591 [chloroplast] + 0.0254697 prot_G01604 [chloroplast] + 0.011988 prot_G01631 [chloroplast] + 0.0118793 prot_G01658 [chloroplast] + 0.0170967 prot_G01665 [chloroplast] + 0.00342562 prot_P56779 [chloroplast] + 0.00150243 prot_P56781 [chloroplast] + 0.0025454 prot_P56782 [chloroplast] + 0.00239724 prot_P56790 [chloroplast] + 0.00163125 prot_P60129 [chloroplast] + 0.00139477 prot_P61839 [chloroplast] + 0.00161446 prot_P62095 [chloroplast] + 0.00152104 prot_P62100 [chloroplast] + 0.00138054 prot_P62109 [chloroplast] + 0.00172321 prot_P62113 [chloroplast] → O2, oxygen [chloroplast] + 4 H+, proton [thylakoidLumen] + 2 Plastoquinol-9 [chloroplast] | several | 1.10.3.9 | ATTul_0_CG10040 and ATTul_0_CG10090 and ATTul_0_CG10360 and ATTul_0_CG10600 and ATTul_0_CG10660 and ATTul_0_1G42870 and ATTul_0_1G60580 and ATTul_0_1G71310 and ATTul_0_2G14110 and ATTul_0_2G29660 and ATTul_0_2G29840 and ATTul_0_3G30210 and ATTul_0_3G45920 and ATTul_0_4G28750 and AtCg00070 and AtCg00080 and AtCg00220 and AtCg00300 and AtCg00550 and AtCg00560 and AtCg00570 and AtCg00580 and AtCg00690 and AtCg00700 | -
photosystem II | 2 H2O, water [chloroplast] + 4 H+, proton [chloroplast] + 4 Photon [chloroplast] + 2 Plastoquinone-9 [chloroplast] + 0.00585607 prot_G00237 [chloroplast] + 0.0043989 prot_G00266 [chloroplast] + 0.00847227 prot_G00352 [chloroplast] + 0.00840804 prot_G00479 [chloroplast] + 0.00411388 prot_G00580 [chloroplast] + 0.00354605 prot_G00643 [chloroplast] + 0.00334461 prot_G00708 [chloroplast] + 0.0106049 prot_G00787 [chloroplast] + 0.00721216 prot_G01189 [chloroplast] + 0.0254697 prot_G01604 [chloroplast] + 0.011988 prot_G01631 [chloroplast] + 0.0033811 prot_G01646 [chloroplast] + 0.0170967 prot_G01648 [chloroplast] + 0.0118793 prot_G01658 [chloroplast] + 0.00342562 prot_P56779 [chloroplast] + 0.00150243 prot_P56781 [chloroplast] + 0.0025454 prot_P56782 [chloroplast] + 0.00239724 prot_P56790 [chloroplast] + 0.00163125 prot_P60129 [chloroplast] + 0.00139477 prot_P61839 [chloroplast] + 0.00161446 prot_P62095 [chloroplast] + 0.00152104 prot_P62100 [chloroplast] + 0.00138054 prot_P62109 [chloroplast] + 0.00172321 prot_P62113 [chloroplast] → O2, oxygen [chloroplast] + 4 H+, proton [thylakoidLumen] + 2 Plastoquinol-9 [chloroplast] | several | 1.10.3.9 | ATTul_0_CG10040 and ATTul_0_CG10090 and ATTul_0_CG10360 and ATTul_0_CG10590 and ATTul_0_CG10670 and ATTul_0_1G42870 and ATTul_0_1G60580 and ATTul_0_1G71310 and ATTul_0_2G14110 and ATTul_0_2G29660 and ATTul_0_2G29840 and ATTul_0_3G30210 and ATTul_0_3G45920 and ATTul_0_4G28750 and AtCg00070 and AtCg00080 and AtCg00220 and AtCg00300 and AtCg00550 and AtCg00560 and AtCg00570 and AtCg00580 and AtCg00690 and AtCg00700 | -
photosystem II | 2 H2O, water [chloroplast] + 4 H+, proton [chloroplast] + 4 Photon [chloroplast] + 2 Plastoquinone-9 [chloroplast] + 0.00585607 prot_G00237 [chloroplast] + 0.0043989 prot_G00266 [chloroplast] + 0.00847227 prot_G00352 [chloroplast] + 0.00840804 prot_G00479 [chloroplast] + 0.00411388 prot_G00580 [chloroplast] + 0.00354605 prot_G00643 [chloroplast] + 0.00334461 prot_G00708 [chloroplast] + 0.0106049 prot_G00787 [chloroplast] + 0.00721216 prot_G01189 [chloroplast] + 0.011988 prot_G01631 [chloroplast] + 0.0254697 prot_G01636 [chloroplast] + 0.0033811 prot_G01646 [chloroplast] + 0.0118793 prot_G01658 [chloroplast] + 0.0170967 prot_G01665 [chloroplast] + 0.00342562 prot_P56779 [chloroplast] + 0.00150243 prot_P56781 [chloroplast] + 0.0025454 prot_P56782 [chloroplast] + 0.00239724 prot_P56790 [chloroplast] + 0.00163125 prot_P60129 [chloroplast] + 0.00139477 prot_P61839 [chloroplast] + 0.00161446 prot_P62095 [chloroplast] + 0.00152104 prot_P62100 [chloroplast] + 0.00138054 prot_P62109 [chloroplast] + 0.00172321 prot_P62113 [chloroplast] → O2, oxygen [chloroplast] + 4 H+, proton [thylakoidLumen] + 2 Plastoquinol-9 [chloroplast] | several | 1.10.3.9 | ATTul_0_CG10040 and ATTul_0_CG10090 and ATTul_0_CG10260 and ATTul_0_CG10660 and ATTul_0_CG10670 and ATTul_0_1G42870 and ATTul_0_1G60580 and ATTul_0_1G71310 and ATTul_0_2G14110 and ATTul_0_2G29660 and ATTul_0_2G29840 and ATTul_0_3G30210 and ATTul_0_3G45920 and ATTul_0_4G28750 and AtCg00070 and AtCg00080 and AtCg00220 and AtCg00300 and AtCg00550 and AtCg00560 and AtCg00570 and AtCg00580 and AtCg00690 and AtCg00700 | -
photosystem II | 2 H2O, water [chloroplast] + 4 H+, proton [chloroplast] + 4 Photon [chloroplast] + 2 Plastoquinone-9 [chloroplast] + 0.00585607 prot_G00237 [chloroplast] + 0.0043989 prot_G00266 [chloroplast] + 0.00847227 prot_G00352 [chloroplast] + 0.00840804 prot_G00479 [chloroplast] + 0.00411388 prot_G00580 [chloroplast] + 0.00354605 prot_G00643 [chloroplast] + 0.00334461 prot_G00708 [chloroplast] + 0.00721216 prot_G01189 [chloroplast] + 0.0106338 prot_G01275 [chloroplast] + 0.0118793 prot_G01579 [chloroplast] + 0.011988 prot_G01631 [chloroplast] + 0.0033811 prot_G01646 [chloroplast] + 0.0115804 prot_G01647 [chloroplast] + 0.00878283 prot_G01652 [chloroplast] + 0.00342562 prot_P56779 [chloroplast] + 0.00150243 prot_P56781 [chloroplast] + 0.0025454 prot_P56782 [chloroplast] + 0.00239724 prot_P56790 [chloroplast] + 0.00163125 prot_P60129 [chloroplast] + 0.00139477 prot_P61839 [chloroplast] + 0.00161446 prot_P62095 [chloroplast] + 0.00152104 prot_P62100 [chloroplast] + 0.00138054 prot_P62109 [chloroplast] + 0.00172321 prot_P62113 [chloroplast] → O2, oxygen [chloroplast] + 4 H+, proton [thylakoidLumen] + 2 Plastoquinol-9 [chloroplast] | several | 1.10.3.9 | ATTul_0_CG10090 and ATTul_0_CG10100 and ATTul_0_CG10500 and ATTul_0_CG10670 and ATTul_0_CG10850 and ATTul_0_1G42870 and ATTul_0_1G60580 and ATTul_0_1G71310 and ATTul_0_2G14110 and ATTul_0_2G29660 and ATTul_0_2G29840 and ATTul_0_3G30210 and ATTul_0_4G28750 and ATTul_0_5G64820 and AtCg00070 and AtCg00080 and AtCg00220 and AtCg00300 and AtCg00550 and AtCg00560 and AtCg00570 and AtCg00580 and AtCg00690 and AtCg00700 | -
photosystem II | 2 H2O, water [chloroplast] + 4 H+, proton [chloroplast] + 4 Photon [chloroplast] + 2 Plastoquinone-9 [chloroplast] + 0.00585607 prot_G00237 [chloroplast] + 0.0043989 prot_G00266 [chloroplast] + 0.00847227 prot_G00352 [chloroplast] + 0.00840804 prot_G00479 [chloroplast] + 0.00411388 prot_G00580 [chloroplast] + 0.00354605 prot_G00643 [chloroplast] + 0.00334461 prot_G00708 [chloroplast] + 0.0106049 prot_G00787 [chloroplast] + 0.00721216 prot_G01189 [chloroplast] + 0.0033811 prot_G01591 [chloroplast] + 0.0254697 prot_G01604 [chloroplast] + 0.011988 prot_G01631 [chloroplast] + 0.0170967 prot_G01648 [chloroplast] + 0.0118793 prot_G01658 [chloroplast] + 0.00342562 prot_P56779 [chloroplast] + 0.00150243 prot_P56781 [chloroplast] + 0.0025454 prot_P56782 [chloroplast] + 0.00239724 prot_P56790 [chloroplast] + 0.00163125 prot_P60129 [chloroplast] + 0.00139477 prot_P61839 [chloroplast] + 0.00161446 prot_P62095 [chloroplast] + 0.00152104 prot_P62100 [chloroplast] + 0.00138054 prot_P62109 [chloroplast] + 0.00172321 prot_P62113 [chloroplast] → O2, oxygen [chloroplast] + 4 H+, proton [thylakoidLumen] + 2 Plastoquinol-9 [chloroplast] | several | 1.10.3.9 | ATTul_0_CG10040 and ATTul_0_CG10090 and ATTul_0_CG10360 and ATTul_0_CG10590 and ATTul_0_CG10600 and ATTul_0_1G42870 and ATTul_0_1G60580 and ATTul_0_1G71310 and ATTul_0_2G14110 and ATTul_0_2G29660 and ATTul_0_2G29840 and ATTul_0_3G30210 and ATTul_0_3G45920 and ATTul_0_4G28750 and AtCg00070 and AtCg00080 and AtCg00220 and AtCg00300 and AtCg00550 and AtCg00560 and AtCg00570 and AtCg00580 and AtCg00690 and AtCg00700 | -

Subsystem: Lightreactions